# Two-component system - Bradyrhizobium sp. C-145
KEGG pathway braz02020
Organism: Bradyrhizobium sp. C-145 (Prokaryotes > Bacteria > Alphaproteobacteria > Bradyrhizobium)
Derived from the reference map by orthology, which does not show that the pathway is active here.
Class: Environmental Information Processing > Signal transduction

Interactions and regulation (reference wiring, genes placed by orthology)
- Key: -> activation, -| inhibition, => induced expression, =| repressed expression, --- binding, -+- dissociation, ..> indirect effect, -/- lost interaction, ... state change.
- Orthophosphate is linked to LRP30_42100 [phoR] (relation type not given)
- LRP30_42100 [phoR] -> phoB (phosphorylation)
- Potassium cation is linked to LRP30_05435 [envZ] (relation type not given)
- LRP30_05435 [envZ] -> LRP30_05440 [ompR] (phosphorylation)
- Potassium cation -> LRP30_36000 [kdpD]
- LRP30_36000 [kdpD] -> LRP30_35995 [kdpE] (phosphorylation)
- LRP30_35995 [kdpE] => kdpA; kdpB; LRP30_36005 [kdpC]
- LRP30_43560 [glnD] -> LRP30_22415 [glnB]
- LRP30_22415 [glnB] -> LRP30_19990 [glnL]
- LRP30_19990 [glnL] -> ntrC (phosphorylation)
- ntrC => glnA group (glnA, LRP30_30310 [glnA], LRP30_42175 [glnA], LRP30_18375 [glnA])
- Nitrogen is linked to LRP30_19990 [glnL] and LRP30_20005 [ntrY] (relation type not given)
- LRP30_20005 [ntrY] -> LRP30_20010 [ntrX] (phosphorylation)
- LRP30_20010 [ntrX] => nifA
- Succinate/(S)-Malate/L-Aspartate is linked to LRP30_15870 [dctB] (relation type not given)
- LRP30_15870 [dctB] -> LRP30_15875 [dctD] (phosphorylation)
- LRP30_15875 [dctD] => dctA group (dctA, LRP30_24560 [dctA], LRP30_38550 [dctA], LRP30_15825 [dctA], LRP30_18950 [dctA])
- LRP30_42360 [chvG] -> LRP30_42355 [chvI] (phosphorylation)
- the complex of LRP30_01210 [cheA]/LRP30_08215 [cheA]/LRP30_08940 [cheA] + LRP30_23950 [mcp] group (LRP30_23950 [mcp], LRP30_36605 [mcp], LRP30_37985 [mcp], LRP30_07470 [mcp], LRP30_07805 [mcp], LRP30_38475 [mcp], LRP30_38650 [mcp], LRP30_38655 [mcp], LRP30_40415 [mcp], LRP30_08950 [mcp], LRP30_08960 [mcp], LRP30_10675 [mcp], LRP30_10680 [mcp], LRP30_12790 [mcp], LRP30_19015 [mcp], LRP30_21245 [mcp]) + LRP30_01215 [cheW] group (LRP30_01215 [cheW], LRP30_08220 [cheW], LRP30_08945 [cheW], LRP30_08955 [cheW]) -> LRP30_01235 [cheY] group (LRP30_01235 [cheY], LRP30_05345 [cheY], LRP30_08225 [cheY], LRP30_08935 [cheY], LRP30_01220 [cheY]); LRP30_23450 [cheB] group (LRP30_23450 [cheB], LRP30_08230 [cheB], LRP30_08970 [cheB], LRP30_23435 [cheBR]) (phosphorylation)
- LRP30_23450 [cheB] group -| LRP30_23950 [mcp] group (demethylation)
- LRP30_01225 [cheR] group (LRP30_01225 [cheR], LRP30_04575 [cheR], LRP30_08235 [cheR], LRP30_08965 [cheR], LRP30_23435 [cheBR]) -> LRP30_23950 [mcp] group (methylation)
- LRP30_13175 [divJ] -> LRP30_23170 [pleD]; LRP30_23175 [divK] (phosphorylation)
- LRP30_23175 [divK] -> LRP30_13820 [pleC]/LRP30_16165 [pleC]
- LRP30_23175 [divK] -| LRP30_26740 [cckA] (indirect effect)
- LRP30_26740 [cckA] -> LRP30_08210 [chpT] (phosphorylation)
- LRP30_08210 [chpT] -| LRP30_04535 [cpdR]/LRP30_03975 [cpdR] (phosphorylation)
- LRP30_08210 [chpT] -> LRP30_08255 [ctrA] (phosphorylation)
- LRP30_13820 [pleC]/LRP30_16165 [pleC] -> LRP30_23170 [pleD] (phosphorylation)
- LRP30_23170 [pleD] is linked to 3',5'-Cyclic diGMP (relation type not given)
- Oxygen is linked to LRP30_11680 [fixL] (relation type not given)
- LRP30_11680 [fixL] -> LRP30_30405 [fixJ]/LRP30_11675 [fixJ] (phosphorylation)
- LRP30_30405 [fixJ]/LRP30_11675 [fixJ] => nifA; LRP30_29820 [fixK]/LRP30_30410 [fixK]/LRP30_11665 [fixK]
- LRP30_08925 [rpfG] ..> rpoN
- LRP30_42900 [regB]/LRP30_43615 [regB] -> LRP30_42905 [regA]/LRP30_43620 [regA] (phosphorylation)
- LRP30_42905 [regA]/LRP30_43620 [regA] => LRP30_22295 [CYC] group (LRP30_22295 [CYC], LRP30_23635 [CYC], LRP30_35320 [CYC], LRP30_37515 [CYC], LRP30_37670 [CYC], LRP30_05030 [CYC], LRP30_05300 [CYC], LRP30_39200 [CYC], LRP30_15065 [CYC]); nifA; petA; LRP30_10370 [fbcH]; ccoN; ccoO; LRP30_11705 [ccoQ]; ccoP/LRP30_24880 [ccoP]; LRP30_37540 [cydA]/LRP30_41895 [cydA]/LRP30_15860 [cydA]; cydB/LRP30_15865 [cydB]

Genes
- LRP30_42100: ATP-binding protein [K07636; EC 2.7.13.3]
- phoB (LRP30_42070): phosphate regulon transcriptional regulator PhoB [K07657]
- LRP30_00505: alkaline phosphatase D family protein [K01113; EC 3.1.3.1]
- LRP30_15215: alkaline phosphatase D family protein [K01113; EC 3.1.3.1]
- LRP30_11040: alkaline phosphatase D family protein [K01113; EC 3.1.3.1]
- pstS (LRP30_42095): phosphate ABC transporter substrate-binding protein PstS [K02040]
- LRP30_05435: ATP-binding protein [K07638; EC 2.7.13.3]
- LRP30_05440: response regulator transcription factor [K07659]
- LRP30_34720: Do family serine endopeptidase [K04771; EC 3.4.21.107]
- LRP30_36055: trypsin-like peptidase domain-containing protein [K04771; EC 3.4.21.107]
- LRP30_10895: Do family serine endopeptidase [K04771; EC 3.4.21.107]
- LRP30_13380: Do family serine endopeptidase [K04771; EC 3.4.21.107]
- LRP30_04730: ATP-binding protein [K07641; EC 2.7.13.3]
- LRP30_16850: efflux RND transporter periplasmic adaptor subunit [K07799]
- LRP30_19865: efflux RND transporter periplasmic adaptor subunit [K07799]
- LRP30_19870: efflux RND transporter permease subunit [K07788]
- LRP30_19875: efflux RND transporter permease subunit [K07789]
- LRP30_22285: efflux RND transporter periplasmic adaptor subunit [K07798]
- LRP30_22290: efflux RND transporter permease subunit [K07787]
- LRP30_26910: DUF1522 domain-containing protein [K02406]
- LRP30_26915: DUF1522 domain-containing protein [K02406]
- LRP30_26925: DUF1522 domain-containing protein [K02406]
- LRP30_36330: flagellin [K02406]
- LRP30_36335: flagellin [K02406]
- motA (LRP30_36415): flagellar motor stator protein MotA [K02556]
- LRP30_16430: MotA/TolQ/ExbB proton channel family protein [K02556]
- LRP30_36000: sensor histidine kinase KdpD [K07646; EC 2.7.13.3]
- LRP30_35995: response regulator transcription factor [K07667]
- kdpA (LRP30_36015): potassium-transporting ATPase subunit KdpA [K01546]
- kdpB (LRP30_36010): potassium-transporting ATPase subunit KdpB [K01547; EC 7.2.2.6]
- LRP30_36005: K(+)-transporting ATPase subunit C [K01548]
- LRP30_27695: tripartite tricarboxylate transporter permease [K07793]
- LRP30_01720: tripartite tricarboxylate transporter permease [K07793]
- LRP30_34760: tripartite tricarboxylate transporter permease [K07793]
- LRP30_13875: tripartite tricarboxylate transporter permease [K07793]
- LRP30_13950: tripartite tricarboxylate transporter permease [K07793]
- LRP30_19260: tripartite tricarboxylate transporter permease [K07793]
- LRP30_27700: tripartite tricarboxylate transporter TctB family protein [K07794]
- LRP30_01725: tripartite tricarboxylate transporter TctB family protein [K07794]
- LRP30_34765: tripartite tricarboxylate transporter TctB family protein [K07794]
- LRP30_13070: tripartite tricarboxylate transporter TctB family protein [K07794]
- LRP30_13880: tripartite tricarboxylate transporter TctB family protein [K07794]
- LRP30_13945: tripartite tricarboxylate transporter TctB family protein [K07794]
- LRP30_15305: tripartite tricarboxylate transporter TctB family protein [K07794]
- LRP30_27705: tripartite tricarboxylate transporter substrate binding protein [K07795]
- LRP30_34755: tripartite tricarboxylate transporter substrate binding protein BugD [K07795]
- LRP30_37980: tripartite tricarboxylate transporter substrate binding protein [K07795]
- LRP30_09190: tripartite tricarboxylate transporter substrate binding protein [K07795]
- LRP30_13075: tripartite tricarboxylate transporter substrate binding protein [K07795]
- LRP30_13885: tripartite tricarboxylate transporter substrate binding protein [K07795]
- LRP30_13940: tripartite tricarboxylate transporter substrate binding protein [K07795]
- LRP30_19250: tripartite tricarboxylate transporter substrate binding protein [K07795]
- LRP30_22510: COX15/CtaA family protein [K02259; EC 1.17.99.9]
- dnaA (LRP30_43915): chromosomal replication initiator protein DnaA [K02313]
- LRP30_42360: sensor histidine kinase [K14980; EC 2.7.13.3]
- LRP30_42355: response regulator transcription factor [K14981]
- LRP30_23050: M15 family metallopeptidase [K08641; EC 3.4.13.22]
- LRP30_00695: CoA ester lyase [K01644; EC 4.1.3.34]
- LRP30_31910: CoA ester lyase [K01644; EC 4.1.3.34]
- LRP30_32280: CoA ester lyase [K01644; EC 4.1.3.34]
- LRP30_34290: CoA ester lyase [K01644; EC 4.1.3.34]
- LRP30_36050: CoA ester lyase [K01644; EC 4.1.3.34]
- citF (LRP30_34270): citrate lyase subunit alpha [K01643; EC 2.8.3.10]
- LRP30_18060: 2-hydroxycarboxylate transporter family protein [K11616]
- LRP30_28510: histidine kinase [K07675; EC 2.7.13.3]
- LRP30_23840: response regulator transcription factor [K07689]
- LRP30_26235: response regulator transcription factor [K07689]
- LRP30_28515: response regulator transcription factor [K07689]
- LRP30_23905: serine hydrolase [K01467; EC 3.5.2.6]
- LRP30_05750: beta-lactamase family protein [K01467; EC 3.5.2.6]
- LRP30_29640: hypothetical protein [K02651]
- LRP30_35075: Flp family type IVb pilin [K02651]
- LRP30_38295: Flp family type IVb pilin [K02651]
- LRP30_39105: Flp family type IVb pilin [K02651]
- LRP30_13310: Flp family type IVb pilin [K02651]
- cpaB (LRP30_29630): Flp pilus assembly protein CpaB [K02279]
- cpaB (LRP30_39120): Flp pilus assembly protein CpaB [K02279]
- cpaB (LRP30_44730): Flp pilus assembly protein CpaB [K02279]
- LRP30_29585: type II and III secretion system protein family protein [K02280]
- LRP30_07200: type II and III secretion system protein family protein [K02280]
- LRP30_39125: type II and III secretion system protein family protein [K02280]
- LRP30_44735: type II and III secretion system protein family protein [K02280]
- LRP30_29625: AAA family ATPase [K02282]
- LRP30_39135: AAA family ATPase [K02282]
- LRP30_44745: AAA family ATPase [K02282]
- LRP30_29620: CpaF family protein [K02283; EC 7.4.2.8]
- LRP30_39140: CpaF family protein [K02283; EC 7.4.2.8]
- LRP30_29615: type II secretion system F family protein [K12510]
- LRP30_39145: type II secretion system F family protein [K12510]
- LRP30_29610: type II secretion system F family protein [K12511]
- LRP30_39150: type II secretion system F family protein [K12511]
- LRP30_43560: [protein-PII] uridylyltransferase [K00990; EC 2.7.7.59]
- LRP30_22415: P-II family nitrogen regulator [K04751]
- LRP30_19990: nitrogen regulation protein NR(II) [K07708; EC 2.7.13.3]
- ntrC (LRP30_19995): nitrogen regulation protein NR(I) [K07712]
- glnA (LRP30_21800): type I glutamate--ammonia ligase [K01915; EC 6.3.1.2]
- glnA (LRP30_22420): type I glutamate--ammonia ligase [K01915; EC 6.3.1.2]
- LRP30_30310: glutamine synthetase [K01915; EC 6.3.1.2]
- LRP30_42175: glutamine synthetase family protein [K01915; EC 6.3.1.2]
- LRP30_18375: glutamine synthetase beta-grasp domain-containing protein [K01915; EC 6.3.1.2]
- LRP30_20005: PAS domain-containing sensor histidine kinase [K13598; EC 2.7.13.3]
- LRP30_20010: sigma-54 dependent transcriptional regulator [K13599]
- nifA (LRP30_30655): nif-specific transcriptional activator NifA [K02584]
- LRP30_29690: 3-oxoacid CoA-transferase subunit A [K01034; EC 2.8.3.8, 2.8.3.9]
- LRP30_29695: 3-oxoacid CoA-transferase subunit B [K01035; EC 2.8.3.8, 2.8.3.9]
- LRP30_24080: thiolase domain-containing protein [K00626; EC 2.3.1.9]
- LRP30_28480: acetyl-CoA C-acetyltransferase [K00626; EC 2.3.1.9]
- LRP30_28985: acetyl-CoA C-acyltransferase [K00626; EC 2.3.1.9]
- LRP30_04185: acetyl-CoA C-acetyltransferase [K00626; EC 2.3.1.9]
- LRP30_05745: thiolase family protein [K00626; EC 2.3.1.9]
- LRP30_39290: acetyl-CoA C-acyltransferase [K00626; EC 2.3.1.9]
- LRP30_40255: acetyl-CoA C-acetyltransferase [K00626; EC 2.3.1.9]
- LRP30_09960: acetyl-CoA C-acetyltransferase [K00626; EC 2.3.1.9]
- LRP30_41180: acetyl-CoA C-acetyltransferase [K00626; EC 2.3.1.9]
- LRP30_41625: acetyl-CoA C-acyltransferase [K00626; EC 2.3.1.9]
- LRP30_12540: acetyl-CoA acetyltransferase [K00626; EC 2.3.1.9]
- LRP30_43245: acetyl-CoA C-acetyltransferase [K00626; EC 2.3.1.9]
- LRP30_15830: acetyl-CoA C-acetyltransferase [K00626; EC 2.3.1.9]
- LRP30_16955: acetyl-CoA acetyltransferase [K00626; EC 2.3.1.9]
- LRP30_17100: acetyl-CoA C-acyltransferase [K00626; EC 2.3.1.9]
- LRP30_15870: ATP-binding protein [K10125; EC 2.7.13.3]
- LRP30_15875: sigma-54 dependent transcriptional regulator [K10126]
- LRP30_24560: C4-dicarboxylate transporter DctA [K11103]
- dctA (LRP30_06675): C4-dicarboxylate transporter DctA [K11103]
- LRP30_38550: dicarboxylate/amino acid:cation symporter [K11103]
- dctA (LRP30_41025): C4-dicarboxylate transporter DctA [K11103]
- LRP30_15825: dicarboxylate/amino acid:cation symporter [K11103]
- dctA (LRP30_16655): C4-dicarboxylate transporter DctA [K11103]
- LRP30_18950: dicarboxylate/amino acid:cation symporter [K11103]
- dctA (LRP30_38080): C4-dicarboxylate transporter DctA [K11103]
- rpoN (LRP30_44415): RNA polymerase factor sigma-54 [K03092]
- LRP30_06690: hydrogenase small subunit [K06282; EC 1.12.99.6]
- LRP30_06695: nickel-dependent hydrogenase large subunit [K06281; EC 1.12.99.6]
- LRP30_01225: protein-glutamate O-methyltransferase CheR [K00575; EC 2.1.1.80]
- LRP30_04575: hypothetical protein [K00575; EC 2.1.1.80]
- LRP30_08235: protein-glutamate O-methyltransferase CheR [K00575; EC 2.1.1.80]
- LRP30_08965: methyltransferase domain-containing protein [K00575; EC 2.1.1.80]
- LRP30_23435: PAS domain-containing protein [K13924; EC 2.1.1.80, 3.1.1.61]
- LRP30_23950: Cache 3/Cache 2 fusion domain-containing protein [K03406]
- LRP30_36605: methyl-accepting chemotaxis protein [K03406]
- LRP30_37985: methyl-accepting chemotaxis protein [K03406]
- LRP30_07470: methyl-accepting chemotaxis protein [K03406]
- LRP30_07805: cache domain-containing protein [K03406]
- LRP30_38475: methyl-accepting chemotaxis protein [K03406]
- LRP30_38650: methyl-accepting chemotaxis protein [K03406]
- LRP30_38655: methyl-accepting chemotaxis protein [K03406]
- LRP30_40415: methyl-accepting chemotaxis protein [K03406]
- LRP30_08950: methyl-accepting chemotaxis protein [K03406]
- LRP30_08960: methyl-accepting chemotaxis protein [K03406]
- LRP30_10675: methyl-accepting chemotaxis protein [K03406]
- LRP30_10680: methyl-accepting chemotaxis protein [K03406]
- LRP30_12790: methyl-accepting chemotaxis protein [K03406]
- LRP30_19015: methyl-accepting chemotaxis protein [K03406]
- LRP30_21245: methyl-accepting chemotaxis protein [K03406]
- LRP30_01215: chemotaxis protein CheW [K03408]
- LRP30_08220: chemotaxis protein CheW [K03408]
- LRP30_08945: chemotaxis protein CheW [K03408]
- LRP30_08955: chemotaxis protein CheW [K03408]
- LRP30_01210: hybrid sensor histidine kinase/response regulator [K03407; EC 2.7.13.3]
- LRP30_08215: hybrid sensor histidine kinase/response regulator [K03407; EC 2.7.13.3]
- LRP30_08940: chemotaxis protein CheA [K03407; EC 2.7.13.3]
- LRP30_01235: response regulator [K03413]
- LRP30_05345: response regulator [K03413]
- LRP30_08225: response regulator [K03413]
- LRP30_08935: response regulator [K03413]
- LRP30_01220: response regulator [K03413]
- LRP30_23450: chemotaxis protein CheB [K03412; EC 3.1.1.61, 3.5.1.44]
- LRP30_08230: chemotaxis response regulator protein-glutamate methylesterase [K03412; EC 3.1.1.61, 3.5.1.44]
- LRP30_08970: chemotaxis response regulator protein-glutamate methylesterase [K03412; EC 3.1.1.61, 3.5.1.44]
- LRP30_13820: ATP-binding protein [K07716; EC 2.7.13.3]
- LRP30_16165: HAMP domain-containing histidine kinase [K07716; EC 2.7.13.3]
- LRP30_23170: PleD family two-component system response regulator [K02488; EC 2.7.7.65]
- LRP30_13175: ATP-binding protein [K11357; EC 2.7.13.3]
- LRP30_23175: response regulator [K11443]
- LRP30_26740: PAS domain-containing protein [K13587; EC 2.7.13.3]
- LRP30_08210: histidine phosphotransferase [K13588]
- LRP30_08255: response regulator transcription factor [K13584]
- LRP30_04535: response regulator [K13589]
- LRP30_03975: response regulator [K13589]
- LRP30_34420: TRAP transporter substrate-binding protein [K11688]
- LRP30_11615: DctP family TRAP transporter solute-binding subunit [K11688]
- LRP30_11625: TRAP transporter large permease subunit [K11690]
- LRP30_12060: TRAP transporter large permease [K11690]
- LRP30_38490: TRAP transporter large permease subunit [K11690]
- LRP30_39440: TRAP transporter permease [K11690]
- LRP30_11680: PAS domain S-box protein [K14986; EC 2.7.13.3]
- LRP30_30405: response regulator [K14987]
- LRP30_11675: response regulator transcription factor FixJ [K14987]
- LRP30_29820: helix-turn-helix domain-containing protein [K15861]
- LRP30_30410: helix-turn-helix domain-containing protein [K15861]
- LRP30_11665: helix-turn-helix domain-containing protein [K15861]
- LRP30_37780: sigma-54 dependent transcriptional regulator [K10943]
- LRP30_04825: amino acid ABC transporter ATP-binding protein [K10004; EC 7.4.2.1]
- LRP30_17050: amino acid ABC transporter ATP-binding protein [K10004; EC 7.4.2.1]
- LRP30_04820: ABC transporter permease subunit [K10002]
- LRP30_17055: amino acid ABC transporter permease [K10002]
- LRP30_04815: amino acid ABC transporter permease [K10003]
- LRP30_17060: amino acid ABC transporter permease [K10003]
- LRP30_04810: amino acid ABC transporter substrate-binding protein [K10001]
- LRP30_16695: amino acid ABC transporter substrate-binding protein [K10001]
- LRP30_17065: amino acid ABC transporter substrate-binding protein [K10001]
- LRP30_08925: response regulator [K13815]
- LRP30_27850: Crp/Fnr family transcriptional regulator [K10914]
- LRP30_01410: Crp/Fnr family transcriptional regulator [K10914]
- LRP30_02795: cyclic nucleotide-binding domain-containing protein [K10914]
- LRP30_14120: Crp/Fnr family transcriptional regulator [K10914]
- LRP30_27460: Crp/Fnr family transcriptional regulator [K10914]
- glsA (LRP30_16990): glutaminase A [K01425; EC 3.5.1.2]
- LRP30_42900: ATP-binding protein [K15011; EC 2.7.13.3]
- LRP30_43615: ActS/PrrB/RegB family redox-sensitive histidine kinase [K15011; EC 2.7.13.3]
- LRP30_42905: response regulator transcription factor [K15012]
- LRP30_43620: ActR/PrrA/RegA family redox response regulator transcription factor [K15012]
- petA (LRP30_10365): ubiquinol-cytochrome c reductase iron-sulfur subunit [K00411; EC 7.1.1.8]
- LRP30_10370: cytochrome b N-terminal domain-containing protein [K00410]
- LRP30_22295: c-type cytochrome [K08738]
- LRP30_23635: c-type cytochrome [K08738]
- LRP30_35320: c-type cytochrome [K08738]
- LRP30_37515: cytochrome c family protein [K08738]
- LRP30_37670: cytochrome c family protein [K08738]
- LRP30_05030: cytochrome c family protein [K08738]
- LRP30_05300: c-type cytochrome [K08738]
- LRP30_39200: cytochrome c family protein [K08738]
- LRP30_15065: hypothetical protein [K08738]
- ccoN (LRP30_11695): cytochrome-c oxidase, cbb3-type subunit I [K00404; EC 7.1.1.9]
- ccoO (LRP30_11700): cytochrome-c oxidase, cbb3-type subunit II [K00405]
- LRP30_11705: CcoQ/FixQ family Cbb3-type cytochrome c oxidase assembly chaperone [K00407]
- LRP30_24880: cytochrome c [K00406]
- ccoP (LRP30_11710): cytochrome-c oxidase, cbb3-type subunit III [K00406]
- LRP30_37540: cytochrome ubiquinol oxidase subunit I [K00425; EC 7.1.1.7]
- LRP30_41895: cytochrome ubiquinol oxidase subunit I [K00425; EC 7.1.1.7]
- LRP30_15860: cytochrome ubiquinol oxidase subunit I [K00425; EC 7.1.1.7]
- cydB (LRP30_37545): cytochrome d ubiquinol oxidase subunit II [K00426; EC 7.1.1.7]
- cydB (LRP30_41890): cytochrome d ubiquinol oxidase subunit II [K00426; EC 7.1.1.7]
- LRP30_15865: cytochrome d ubiquinol oxidase subunit II [K00426; EC 7.1.1.7]
- LRP30_12995: TolC family outer membrane protein [K12340]
- LRP30_19935: TolC family outer membrane protein [K12340]
- LRP30_09080: polysaccharide export protein [K01991]
- LRP30_43895: polysaccharide export protein [K01991]
- LRP30_22530: exopolysaccharide transport family protein [K16692; EC 2.7.10.3]
- LRP30_31270: pectinesterase family protein [K01051; EC 3.1.1.11]
- LRP30_14690: glycoside hydrolase family 5 protein [K01179; EC 3.2.1.4]
